S77_minglc_871_04-11-2021 (andreas-wagner-uzh/community-assembly-2022): Transport (part 1 of 3)
Organism: an organism or community that the file does not name
775 reactions.
The model file names no subsystems; reactions are grouped by the subsystem or pathway that their identifiers have in BiGG, VMH, KEGG or MetaCyc, so a group may be only a fragment of its pathway.

reaction | equation | compartment | EC | gene rule | PMID
ijo1366_T_ECOLI_1392_14GLUCANtexi | 14glucan [extracellular space] => 14glucan [periplasm] | several | - | - | -
ijo1366_T_ECOLI_1393_14GLUCANabcpp | 14glucan [periplasm] + H2O [cytosol] + ATP [cytosol] => 14glucan [cytosol] + ADP [cytosol] + Phosphate [cytosol] + H+ [cytosol] | several | - | - | -
ijo1366_T_ECOLI_2034_SULFACtex | sulfac [extracellular space] <=> sulfac [periplasm] | several | - | - | -
ijo1366_T_ECOLI_1633_SULFACabcpp | H2O [cytosol] + ATP [cytosol] + sulfac [periplasm] => ADP [cytosol] + Phosphate [cytosol] + H+ [cytosol] + Sulfoacetate [cytosol] | several | - | - | -
ECOLI_1464_ACOLIPAtex_nottransport | acolipa [periplasm] => acolipa [extracellular space] | several | - | - | -
ijo1366_T_ECOLI_1935_MALDtex | D-Malate [extracellular space] <=> D-Malate [periplasm] | several | - | - | -
ijo1366_T_ECOLI_1367_MALDt2_2pp | 2 H+ [periplasm] + D-Malate [periplasm] => 2 H+ [cytosol] + mal-D [cytosol] | several | - | - | -
ijo1366_T_ECOLI_1818_GLYCAtex | Glycerate [extracellular space] <=> Glycerate [periplasm] | several | - | - | -
ijo1366_T_ECOLI_1819_GLYCAt2rpp | H+ [periplasm] + Glycerate [periplasm] <=> H+ [cytosol] + glyc-R [cytosol] | several | - | - | -
ijo1366_T_ECOLI_1544_CTBTabcpp | H2O [cytosol] + ATP [cytosol] + 4-(Trimethylammonio)but-2-enoate [periplasm] => ADP [cytosol] + Phosphate [cytosol] + H+ [cytosol] + 4-(Trimethylammonio)but-2-enoate [cytosol] | several | - | - | -
ijo1366_T_ECOLI_1677_CTBTt2rpp | H+ [periplasm] + 4-(Trimethylammonio)but-2-enoate [periplasm] <=> H+ [cytosol] + 4-(Trimethylammonio)but-2-enoate [cytosol] | several | - | - | -
ijo1366_T_ECOLI_1603_PA181abcpp | H2O [cytosol] + ATP [cytosol] + 1,2-dioctadec-11-enoyl-sn-glycerol 3-phosphate [cytosol] => ADP [cytosol] + Phosphate [cytosol] + H+ [cytosol] + pa181 [periplasm] | several | - | - | -
ijo1366_T_ECOLI_1693_DAMPtex | dAMP [extracellular space] <=> dAMP [periplasm] | several | - | - | -
ijo1366_T_ECOLI_1997_ORNtex | 2,5-Diaminopentanoate [extracellular space] <=> 2,5-Diaminopentanoate [periplasm] | several | - | - | -
ijo1366_T_ECOLI_1596_ORNabcpp | H2O [cytosol] + ATP [cytosol] + 2,5-Diaminopentanoate [periplasm] => ADP [cytosol] + Phosphate [cytosol] + H+ [cytosol] + orn [cytosol] | several | - | - | -
ijo1366_T_ECOLI_1996_PTRCORNt7pp | ptrc [periplasm] + orn [cytosol] <=> Putrescine [cytosol] + 2,5-Diaminopentanoate [periplasm] | several | - | - | -
ijo1366_T_ECOLI_1510_ARGORNt7pp | arg-L [periplasm] + orn [cytosol] <=> L-Arginine [cytosol] + 2,5-Diaminopentanoate [periplasm] | several | - | - | -
ijo1366_T_ECOLI_1507_ARGt3pp | L-Arginine [cytosol] + H+ [periplasm] => arg-L [periplasm] + H+ [cytosol] | several | - | - | -
ijo1366_T_ECOLI_1508_ARGtex | arg-L [extracellular space] <=> arg-L [periplasm] | several | - | - | -
ijo1366_T_ECOLI_1509_ARGabcpp | H2O [cytosol] + ATP [cytosol] + arg-L [periplasm] => ADP [cytosol] + Phosphate [cytosol] + L-Arginine [cytosol] + H+ [cytosol] | several | - | - | -
ijo1366_T_ECOLI_1476_ARGAGMt7pp | arg-L [periplasm] + agm [cytosol] <=> L-Arginine [cytosol] + agm [periplasm] | several | - | - | -
ijo1366_T_ECOLI_1477_AGMtex | agm [extracellular space] <=> agm [periplasm] | several | - | - | -
ijo1366_T_ECOLI_1763_FUMtex | Fumarate [extracellular space] <=> Fumarate [periplasm] | several | - | - | -
ijo1366_T_ECOLI_1764_FUMt2_2pp | 2 H+ [periplasm] + Fumarate [periplasm] => 2 H+ [cytosol] + fum [cytosol] | several | - | - | -
T_ECOLI_1766_SUCFUMtpp | Succinate [cytosol] + Fumarate [periplasm] <=> succ [periplasm] + fum [cytosol] | several | - | - | -
ijo1366_T_ECOLI_2032_SUCCtex | Succinate [extracellular space] <=> succ [periplasm] | several | - | - | -
ijo1366_T_ECOLI_1373_SUCCt2_2pp | succ [periplasm] + 2 H+ [periplasm] => Succinate [cytosol] + 2 H+ [cytosol] | several | - | - | -
ijo1366_T_ECOLI_2031_TARTRt7pp | Succinate [cytosol] + tartr-L [periplasm] <=> succ [periplasm] + tartr-L [cytosol] | several | - | - | -
ijo1366_T_ECOLI_1377_SUCCt2_3pp | succ [periplasm] + 3 H+ [periplasm] => Succinate [cytosol] + 3 H+ [cytosol] | several | - | - | -
ijo1366_T_ECOLI_1879_SUCCt3pp | Succinate [cytosol] + H+ [periplasm] => succ [periplasm] + H+ [cytosol] | several | - | - | -
ijo1366_T_ECOLI_1658_CITt7pp | Succinate [cytosol] + cit [periplasm] => succ [periplasm] + Citrate [cytosol] | several | - | - | -
Citrate transport out via proton antiport (periplasm) | H+ [periplasm] + Citrate [cytosol] => H+ [cytosol] + cit [periplasm] | several | - | - | -
ijo1366_T_ECOLI_1657_CITtex | cit [extracellular space] <=> cit [periplasm] | several | - | - | -
ijo1366_T_ECOLI_1765_FUMt2_3pp | 3 H+ [periplasm] + Fumarate [periplasm] => 3 H+ [cytosol] + fum [cytosol] | several | - | - | -
ijo1366_T_ECOLI_1940_MALTPTtexi | maltpt [extracellular space] => maltpt [periplasm] | several | - | - | -
ijo1366_T_ECOLI_1584_MALTPTabcpp | H2O [cytosol] + ATP [cytosol] + maltpt [periplasm] => ADP [cytosol] + Phosphate [cytosol] + H+ [cytosol] + Maltopentaose [cytosol] | several | - | - | -
ijo1366_T_ECOLI_1410_2AGPE181tipp | 2agpe181 [periplasm] => 2-Acyl-sn-glycero-3-phosphoethanolamine (n-C18:1) [cytosol] | several | - | - | -
ijo1366_T_ECOLI_1426_2AGPA160tipp | 2hdecg3p [periplasm] => 2-hexadecanoyl-sn-glycerol 3-phosphate [cytosol] | several | - | - | -
ijo1366_T_ECOLI_2022_SBTtex | Sorbitol [extracellular space] <=> Sorbitol [periplasm] | several | - | - | -
ijo1366_T_ECOLI_2001_SBTptspp | Phosphoenolpyruvate [cytosol] + Sorbitol [periplasm] => Pyruvate [cytosol] + sbt6p [cytosol] | several | - | - | -
ijo1366_T_ECOLI_1874_PYRt2rpp | pyr [periplasm] + H+ [periplasm] <=> Pyruvate [cytosol] + H+ [cytosol] | several | - | - | -
ijo1366_T_ECOLI_2009_PPALtpp | Propanal [cytosol] <=> Propanal [periplasm] | several | - | - | -
ijo1366_T_ECOLI_2010_PPALtex | ppal [extracellular space] <=> Propanal [periplasm] | several | - | - | -
ijo1366_T_ECOLI_2014_PROGLYtex | progly [extracellular space] <=> progly [periplasm] | several | - | - | -
ijo1366_T_ECOLI_1628_PROGLYabcpp | H2O [cytosol] + ATP [cytosol] + progly [periplasm] => ADP [cytosol] + Phosphate [cytosol] + H+ [cytosol] + L-Prolinylglycine [cytosol] | several | - | - | -
ijo1366_T_ECOLI_1737_FE3DCITtonex | H+ [periplasm] + fe3dcit [extracellular space] => H+ [cytosol] + fe3dcit [periplasm] | several | - | - | -
ijo1366_T_ECOLI_1553_FE3DCITabcpp | H2O [cytosol] + ATP [cytosol] + fe3dcit [periplasm] => ADP [cytosol] + Phosphate [cytosol] + H+ [cytosol] + 2 Citrate [cytosol] + fe3 [cytosol] | several | - | - | -
ijo1366_T_ECOLI_2064_UREAtex | urea [extracellular space] <=> urea [periplasm] | several | - | - | -
ijo1366_T_ECOLI_2065_UREAtpp | urea [periplasm] <=> urea [cytosol] | several | - | - | -
ijo1366_T_ECOLI_1998_OROTtex | orot [extracellular space] <=> orot [periplasm] | several | - | - | -
ijo1366_T_ECOLI_1372_OROTt2_2pp | 2 H+ [periplasm] + orot [periplasm] => 2 H+ [cytosol] + orot [cytosol] | several | - | - | -
ijo1366_T_ECOLI_1460_ACMUMtex | acmum [extracellular space] => acmum [periplasm] | several | - | - | -
ijo1366_T_ECOLI_1461_ACMUMptspp | Phosphoenolpyruvate [cytosol] + acmum [periplasm] => Pyruvate [cytosol] + N-acetylmuramate 6-phosphate [cytosol] | several | - | - | -
ijo1366_T_ECOLI_1929_LCTStex | lcts [extracellular space] <=> LACT [periplasm] | several | - | - | -
ijo1366_T_ECOLI_1853_LCTStpp | H+ [periplasm] + LACT [periplasm] <=> H+ [cytosol] + LACT [cytosol] | several | - | - | -
ijo1366_T_ECOLI_1852_LCTSt3ipp | H+ [periplasm] + LACT [cytosol] => H+ [cytosol] + LACT [periplasm] | several | - | - | -
ijo1366_T_ECOLI_1903_H2St1pp | H2S [cytosol] => h2s [periplasm] | several | - | - | -
ijo1366_T_ECOLI_1904_H2Stex | h2s [extracellular space] <=> h2s [periplasm] | several | - | - | -
ijo1366_T_ECOLI_1957_MMETtex | mmet [extracellular space] <=> mmet [periplasm] | several | - | - | -
ijo1366_T_ECOLI_1860_MMETt2pp | H+ [periplasm] + mmet [periplasm] => H+ [cytosol] + mmet [cytosol] | several | - | - | -
ijo1366_T_ECOLI_1947_MANGLYCtex | manglyc [extracellular space] <=> manglyc [periplasm] | several | - | - | -
ijo1366_T_ECOLI_1948_MANGLYCptspp | Phosphoenolpyruvate [cytosol] + manglyc [periplasm] => Pyruvate [cytosol] + 2(alpha-D-Mannosyl-6-phosphate)-D-glycerate [cytosol] | several | - | - | -
ijo1366_T_ECOLI_1761_FUCtex | fuc-L [extracellular space] <=> fuc-L [periplasm] | several | - | - | -
ijo1366_T_ECOLI_1762_FUCtpp | H+ [periplasm] + fuc-L [periplasm] <=> H+ [cytosol] + fuc-L [cytosol] | several | - | - | -
ijo1366_T_ECOLI_1800_GLCNtex | glcn [extracellular space] <=> glcn [periplasm] | several | - | - | -
ijo1366_T_ECOLI_1801_GLCNt2rpp | H+ [periplasm] + glcn [periplasm] <=> H+ [cytosol] + glcn [cytosol] | several | - | - | -
ijo1366_T_ECOLI_2033_SUCRtex | sucr [extracellular space] <=> sucr [periplasm] | several | - | - | -
ijo1366_T_ECOLI_2002_SUCptspp | Phosphoenolpyruvate [cytosol] + sucr [periplasm] => Pyruvate [cytosol] + suc6p [cytosol] | several | - | - | -
ijo1366_T_ECOLI_1543_CRNabcpp | H2O [cytosol] + ATP [cytosol] + crn [periplasm] => ADP [cytosol] + Phosphate [cytosol] + H+ [cytosol] + crn [cytosol] | several | - | - | -
ijo1366_T_ECOLI_1674_CRNt2rpp | H+ [periplasm] + crn [periplasm] <=> H+ [cytosol] + crn [cytosol] | several | - | - | -
ijo1366_T_ECOLI_2007_PNTOtex | pnto-R [extracellular space] <=> pnto-R [periplasm] | several | - | - | -
ijo1366_T_ECOLI_1969_PNTOt4pp | pnto-R [periplasm] + na1 [periplasm] => pnto-R [cytosol] + na1 [cytosol] | several | - | - | -
ijo1366_T_ECOLI_1864_NAt3pp | H+ [periplasm] + na1 [cytosol] => H+ [cytosol] + na1 [periplasm] | several | - | - | -
ijo1366_T_ECOLI_1813_GLYt4pp | gly [periplasm] + na1 [periplasm] => Glycine [cytosol] + na1 [cytosol] | several | - | - | -
ijo1366_GLYt2pp_copy2 | gly [periplasm] + H+ [periplasm] <=> Glycine [cytosol] + H+ [cytosol] | several | - | - | -
ijo1366_T_ECOLI_1369_NAt3_2pp | 2 H+ [periplasm] + na1 [cytosol] => 2 H+ [cytosol] + na1 [periplasm] | several | - | - | -
ijo1366_T_ECOLI_1810_GLUt4pp | glu-L [periplasm] + na1 [periplasm] => L-Glutamate [cytosol] + na1 [cytosol] | several | - | - | -
ijo1366_T_ECOLI_1809_GLUt2rpp | glu-L [periplasm] + H+ [periplasm] <=> L-Glutamate [cytosol] + H+ [cytosol] | several | - | - | -
ijo1366_T_ECOLI_1440_GLUABUTt7pp | glu-L [periplasm] + 4abut [cytosol] <=> L-Glutamate [cytosol] + 4abut [periplasm] | several | - | - | -
ijo1366_T_ECOLI_1442_ABUTt2pp | H+ [periplasm] + 4abut [periplasm] => H+ [cytosol] + 4abut [cytosol] | several | - | - | -
ijo1366_T_ECOLI_1441_ABUTtex | 4abut [extracellular space] <=> 4abut [periplasm] | several | - | - | -
ijo1366_T_ECOLI_1375_NAt3_1p5pp | 3 H+ [periplasm] + 2 na1 [cytosol] => 3 H+ [cytosol] + 2 na1 [periplasm] | several | - | - | -
ijo1366_T_ECOLI_1972_SERt4pp | ser-L [periplasm] + na1 [periplasm] => L-Serine [cytosol] + na1 [cytosol] | several | - | - | -
ijo1366_T_ECOLI_1877_SERt2rpp | ser-L [periplasm] + H+ [periplasm] <=> L-Serine [cytosol] + H+ [cytosol] | several | - | - | -
ijo1366_T_ECOLI_1647_CAt6pp | Ca2+ [cytosol] + na1 [periplasm] <=> ca2 [periplasm] + na1 [cytosol] | several | - | - | -
ijo1366_T_ECOLI_1648_CA2tex | ca2 [extracellular space] <=> ca2 [periplasm] | several | - | - | -
ijo1366_T_ECOLI_1448_ACt4pp | ac [periplasm] + na1 [periplasm] => Acetate [cytosol] + na1 [cytosol] | several | - | - | -
ijo1366_T_ECOLI_1447_ACt2rpp | ac [periplasm] + H+ [periplasm] <=> Acetate [cytosol] + H+ [cytosol] | several | - | - | -
ijo1366_T_ECOLI_1827_GLYCLTt4pp | glyclt [periplasm] + na1 [periplasm] => glyclt [cytosol] + na1 [cytosol] | several | - | - | -
ijo1366_T_ECOLI_1826_GLYCLTt2rpp | H+ [periplasm] + glyclt [periplasm] <=> H+ [cytosol] + glyclt [cytosol] | several | - | - | -
ijo1366_T_ECOLI_1971_PROt4pp | pro-L [periplasm] + na1 [periplasm] => L-Proline [cytosol] + na1 [cytosol] | several | - | - | -
ijo1366_T_ECOLI_1871_PROt2rpp | H+ [periplasm] + pro-L [periplasm] <=> H+ [cytosol] + L-Proline [cytosol] | several | - | - | -
ijo1366_T_ECOLI_1970_PPAt4pp | ppa [periplasm] + na1 [periplasm] => ppa [cytosol] + na1 [cytosol] | several | - | - | -
ijo1366_T_ECOLI_1973_THRt4pp | thr-L [periplasm] + na1 [periplasm] => L-Threonine [cytosol] + na1 [cytosol] | several | - | - | -
ijo1366_T_ECOLI_1880_THRt2pp | H+ [periplasm] + L-Threonine [cytosol] => H+ [cytosol] + thr-L [periplasm] | several | - | - | -
ijo1366_T_ECOLI_1636_THRabcpp | H2O [cytosol] + ATP [cytosol] + thr-L [periplasm] => ADP [cytosol] + Phosphate [cytosol] + H+ [cytosol] + L-Threonine [cytosol] | several | - | - | -
ijo1366_T_ECOLI_1881_THRt2rpp | H+ [periplasm] + thr-L [periplasm] <=> H+ [cytosol] + L-Threonine [cytosol] | several | - | - | -
ijo1366_T_ECOLI_2039_THRtex | thr-L [extracellular space] <=> thr-L [periplasm] | several | - | - | -
ijo1366_T_ECOLI_1918_INOSTt4pp | inost [periplasm] + na1 [periplasm] => inost [cytosol] + na1 [cytosol] | several | - | - | -
ijo1366_T_ECOLI_1487_ALAt4pp | L-Alanine [periplasm] + na1 [periplasm] => L-Alanine [cytosol] + na1 [cytosol] | several | - | - | -
ijo1366_ALAt2pp_copy2 | L-Alanine [periplasm] + H+ [periplasm] <=> L-Alanine [cytosol] + H+ [cytosol] | several | - | - | -
ijo1366_T_ECOLI_1806_GLCUR1Ptex | glcur1p [extracellular space] <=> glcur1p [periplasm] | several | - | - | -
ijo1366_T_ECOLI_1785_GALTtex | galt [extracellular space] <=> galt [periplasm] | several | - | - | -
ijo1366_T_ECOLI_1786_GALTptspp | Phosphoenolpyruvate [cytosol] + galt [periplasm] => Pyruvate [cytosol] + galt1p [cytosol] | several | - | - | -
ijo1366_T_ECOLI_1772_G3PStex | g3ps [extracellular space] <=> g3ps [periplasm] | several | - | - | -
ijo1366_T_ECOLI_1563_G3PSabcpp | H2O [cytosol] + ATP [cytosol] + g3ps [periplasm] => ADP [cytosol] + Phosphate [cytosol] + H+ [cytosol] + g3ps [cytosol] | several | - | - | -
T_ECOLI_254_DM_4HBA | 4hba [cytosol] => 4hba [extracellular space] | several | - | - | -
ijo1366_T_ECOLI_1615_PG161abcpp | H2O [cytosol] + ATP [cytosol] + Phosphatidylglycerol (dihexadec-9-enoyl, n-C16:1) [cytosol] => ADP [cytosol] + Phosphate [cytosol] + H+ [cytosol] + pg161 [periplasm] | several | - | - | -
ijo1366_T_ECOLI_1457_ACGAM1Ptex | acgam1p [extracellular space] <=> acgam1p [periplasm] | several | - | - | -
ijo1366_T_ECOLI_2074_Zn2tex | zn2 [extracellular space] <=> Zn2+ [periplasm] | several | - | - | -
ijo1366_T_ECOLI_1642_ZNabcpp | H2O [cytosol] + ATP [cytosol] + Zn2+ [periplasm] => ADP [cytosol] + Phosphate [cytosol] + Zn2+ [cytosol] + H+ [cytosol] | several | - | - | -
ijo1366_T_ECOLI_1896_ZN2t3pp | Zn2+ [cytosol] + H+ [periplasm] => Zn2+ [periplasm] + H+ [cytosol] | several | - | - | -
ijo1366_T_ECOLI_2075_ZN2tpp | Zn2+ [periplasm] => Zn2+ [cytosol] | several | - | - | -
ijo1366_T_ECOLI_1641_ZN2abcpp | H2O [cytosol] + ATP [cytosol] + Zn2+ [cytosol] => ADP [cytosol] + Phosphate [cytosol] + Zn2+ [periplasm] + H+ [cytosol] | several | - | - | -
ijo1366_T_ECOLI_1723_ETHAtex | etha [extracellular space] <=> etha [periplasm] | several | - | - | -
ijo1366_T_ECOLI_1724_ETHAt2pp | H+ [periplasm] + etha [periplasm] => H+ [cytosol] + etha [cytosol] | several | - | - | -
ijo1366_T_ECOLI_1598_PA140abcpp | H2O [cytosol] + ATP [cytosol] + 1,2-ditetradecanoyl-sn-glycerol 3-phosphate [cytosol] => ADP [cytosol] + Phosphate [cytosol] + H+ [cytosol] + pa140 [periplasm] | several | - | - | -
ijo1366_T_ECOLI_1414_2AGPG160tipp | 2agpg160 [periplasm] => 2-Acyl-sn-glycero-3-phosphoglycerol (n-C16:0) [cytosol] | several | - | - | -
ijo1366_T_ECOLI_1455_ACGAtex | acgam [extracellular space] <=> acgam [periplasm] | several | - | - | -
ijo1366_T_ECOLI_1456_ACGAptspp | Phosphoenolpyruvate [cytosol] + acgam [periplasm] => Pyruvate [cytosol] + acgam6p [cytosol] | several | - | - | -
ijo1366_T_ECOLI_1725_ETHSO3tex | ethso3 [extracellular space] <=> ethso3 [periplasm] | several | - | - | -
ijo1366_T_ECOLI_1550_ETHSO3abcpp | H2O [cytosol] + ATP [cytosol] + ethso3 [periplasm] => ADP [cytosol] + Phosphate [cytosol] + H+ [cytosol] + Ethanesulfonate [cytosol] | several | - | - | -
ijo1366_T_ECOLI_1750_FORtex | for [extracellular space] <=> for [periplasm] | several | - | - | -
ECOLI_1752_FDH4pp_nottransport | for [periplasm] + 2 H+ [cytosol] + Q [cytosol] => CO2 [cytosol] + H+ [periplasm] + QH2 [cytosol] | several | - | - | -
ijo1366_ECOLI_1987_NO3R1bpp_nottransport | Nitrate [periplasm] + QH2 [cytosol] => H2O [periplasm] + Nitrite [periplasm] + Q [cytosol] | several | - | - | -
ijo1366_T_ECOLI_1366_NTRIR4pp | 2 H+ [periplasm] + Nitrite [periplasm] + 3 Menaquinol [cytosol] => 2 H2O [periplasm] + 3 mql7 [cytosol] + nh4 [periplasm] | several | - | - | -
ijo1366_T_ECOLI_1360_HYD2pp | 2 H+ [cytosol] + H2 [cytosol] + mql7 [cytosol] => 2 H+ [periplasm] + Menaquinol [cytosol] | several | - | - | -
ijo1366_ECOLI_1709_DMSOR1pp_nottransport | Menaquinol [cytosol] + DMSO [periplasm] => H2O [periplasm] + Methyl sulfide [periplasm] + mql7 [cytosol] | several | - | - | -
ijo1366_T_ECOLI_1707_DMStex | dms [extracellular space] <=> Methyl sulfide [periplasm] | several | - | - | -
ijo1366_T_ECOLI_1379_NADH17pp | NADH [cytosol] + 4 H+ [cytosol] + mql7 [cytosol] => NAD [cytosol] + 3 H+ [periplasm] + Menaquinol [cytosol] | several | - | - | -
ijo1366_ECOLI_1963_NO3R2bpp_nottransport | Nitrate [periplasm] + Menaquinol [cytosol] => H2O [periplasm] + Nitrite [periplasm] + mql7 [cytosol] | several | - | - | -
ijo1366_T_ECOLI_1866_NO2t2rpp | H+ [periplasm] + Nitrite [periplasm] <=> H+ [cytosol] + no2 [cytosol] | several | - | - | -
ijo1366_T_ECOLI_1984_NO3t7pp | no2 [cytosol] + Nitrate [periplasm] => Nitrite [periplasm] + no3 [cytosol] | several | - | - | -
ijo1366_T_ECOLI_1371_NTRIR3pp | 2 H+ [periplasm] + Nitrite [periplasm] + 3 QH2 [cytosol] => 2 H2O [periplasm] + 3 Q [cytosol] + nh4 [periplasm] | several | - | - | -
ijo1366_ECOLI_1798_GLCDpp_nottransport | H2O [periplasm] + glc-D [periplasm] + Q [cytosol] => H+ [periplasm] + glcn [periplasm] + QH2 [cytosol] | several | - | - | -
ijo1366_T_ECOLI_1378_CYTBO3_4pp | 0.5 O2 [cytosol] + 4 H+ [cytosol] + QH2 [cytosol] => H2O [cytosol] + 4 H+ [periplasm] + Q [cytosol] | several | - | - | -
ijo1366_T_ECOLI_1380_NADH16pp | NADH [cytosol] + 4 H+ [cytosol] + Q [cytosol] => NAD [cytosol] + 3 H+ [periplasm] + QH2 [cytosol] | several | - | - | -
ijo1366_T_ECOLI_1365_NO3R1pp | 2 H+ [cytosol] + no3 [cytosol] + QH2 [cytosol] => H2O [cytosol] + 2 H+ [periplasm] + no2 [cytosol] + Q [cytosol] | several | - | - | -
ijo1366_T_ECOLI_1361_HYD1pp | 2 H+ [cytosol] + H2 [cytosol] + Q [cytosol] => 2 H+ [periplasm] + QH2 [cytosol] | several | - | - | -
ijo1366_T_ECOLI_1359_CYTBDpp | 0.5 O2 [cytosol] + 2 H+ [cytosol] + QH2 [cytosol] => H2O [cytosol] + 2 H+ [periplasm] + Q [cytosol] | several | - | - | -
Formate dehydrogenase (quinone-8) (periplasm) | for [periplasm] + 2 H+ [cytosol] + Q [cytosol] => co2 [periplasm] + H+ [periplasm] + QH2 [cytosol] | several | - | - | -
ijo1366_T_ECOLI_1985_NO2tex | no2 [extracellular space] <=> Nitrite [periplasm] | several | - | - | -
ijo1366_T_ECOLI_1364_NO3R2pp | 2 H+ [cytosol] + no3 [cytosol] + Menaquinol [cytosol] => H2O [cytosol] + 2 H+ [periplasm] + no2 [cytosol] + mql7 [cytosol] | several | - | - | -
ECOLI_1751_FDH5pp_nottransport | for [periplasm] + 2 H+ [cytosol] + mql7 [cytosol] => CO2 [cytosol] + H+ [periplasm] + Menaquinol [cytosol] | several | - | - | -
ijo1366_T_ECOLI_1363_CYTBD2pp | 0.5 O2 [cytosol] + 2 H+ [cytosol] + Menaquinol [cytosol] => H2O [cytosol] + 2 H+ [periplasm] + mql7 [cytosol] | several | - | - | -
Formate Dehydrogenase (menaquinone-8) (periplasm) | for [periplasm] + 2 H+ [cytosol] + mql7 [cytosol] => co2 [periplasm] + H+ [periplasm] + Menaquinol [cytosol] | several | - | - | -
ijo1366_ECOLI_1863_TMAOR1pp_nottransport | H+ [periplasm] + tmao [periplasm] + Menaquinol [cytosol] => H2O [periplasm] + tma [periplasm] + mql7 [cytosol] | several | - | - | -
ijo1366_T_ECOLI_2043_TMAtex | tma [extracellular space] <=> tma [periplasm] | several | - | - | -
ijo1366_T_ECOLI_1753_FORt2pp | for [periplasm] + H+ [periplasm] => for [cytosol] + H+ [cytosol] | several | - | - | -
ijo1366_T_ECOLI_1749_FORtppi | for [cytosol] => for [periplasm] | several | - | - | -
ijo1366_T_ECOLI_1823_GLYC3Ptex | glyc3p [extracellular space] <=> glyc3p [periplasm] | several | - | - | -
ijo1366_T_ECOLI_1569_GLYC3Pabcpp | H2O [cytosol] + ATP [cytosol] + glyc3p [periplasm] => ADP [cytosol] + Phosphate [cytosol] + H+ [cytosol] + Glycerol-3-phosphate [cytosol] | several | - | - | -
ijo1366_T_ECOLI_1824_GLYC3Pt6pp | Phosphate [cytosol] + glyc3p [periplasm] => Phosphate [periplasm] + Glycerol-3-phosphate [cytosol] | several | - | - | -
ijo1366_T_ECOLI_1976_NH4tex | nh4 [extracellular space] <=> nh4 [periplasm] | several | - | - | -
ijo1366_T_ECOLI_1730_FALDtex | fald [extracellular space] <=> fald [periplasm] | several | - | - | -
ijo1366_T_ECOLI_1731_FALDtpp | fald [periplasm] <=> Formaldehyde [cytosol] | several | - | - | -
ijo1366_T_ECOLI_2016_PSERtex | pser-L [extracellular space] <=> pser-L [periplasm] | several | - | - | -
ijo1366_T_ECOLI_1936_MALtex | mal-L [extracellular space] <=> mal-L [periplasm] | several | - | - | -
ijo1366_T_ECOLI_1376_MALt2_3pp | 3 H+ [periplasm] + mal-L [periplasm] => 3 H+ [cytosol] + L-Malate [cytosol] | several | - | - | -
L-malate transport out via proton antiport (periplasm) | H+ [periplasm] + L-Malate [cytosol] => H+ [cytosol] + mal-L [periplasm] | several | - | - | -
ijo1366_T_ECOLI_1368_MALt2_2pp | 2 H+ [periplasm] + mal-L [periplasm] => 2 H+ [cytosol] + L-Malate [cytosol] | several | - | - | -
ijo1366_T_ECOLI_1650_CBL1tonex | H+ [periplasm] + cbl1 [extracellular space] => H+ [cytosol] + cbl1 [periplasm] | several | - | - | -
ijo1366_T_ECOLI_1525_CBL1abcpp | H2O [cytosol] + ATP [cytosol] + cbl1 [periplasm] => ADP [cytosol] + Phosphate [cytosol] + H+ [cytosol] + cbl1 [cytosol] | several | - | - | -
ijo1366_T_ECOLI_1687_CYStex | cys-L [extracellular space] <=> cys-L [periplasm] | several | - | - | -
ijo1366_T_ECOLI_1549_CYSabcpp | H2O [cytosol] + ATP [cytosol] + cys-L [periplasm] => ADP [cytosol] + Phosphate [cytosol] + H+ [cytosol] + L-Cysteine [cytosol] | several | - | - | -
ijo1366_T_ECOLI_1548_CYSabc2pp | H2O [cytosol] + ATP [cytosol] + L-Cysteine [cytosol] => ADP [cytosol] + Phosphate [cytosol] + H+ [cytosol] + cys-L [periplasm] | several | - | - | -
ijo1366_T_ECOLI_1686_CYStpp | L-Cysteine [cytosol] => cys-L [periplasm] | several | - | - | -
T_ECOLI_1739_FE3HOXUtex | H+ [periplasm] + fe3hox-un [cytosol] => H+ [cytosol] + fe3hox-un [periplasm] | several | - | - | -
T_ECOLI_1740_FE3HOXUtpp | H+ [periplasm] + fe3hox-un [periplasm] => H+ [cytosol] + fe3hox-un [extracellular space] | several | - | - | -
Fe(III)hydroxamate unloaded secretion (extracellular) | H+ [periplasm] + fe3hox-un [periplasm] => H+ [cytosol] + fe3hox-un [extracellular space] | several | - | - | -
ijo1366_T_ECOLI_1779_GALCTtex | galct-D [extracellular space] <=> galct-D [periplasm] | several | - | - | -
ijo1366_T_ECOLI_1780_GALCTt2rpp | H+ [periplasm] + galct-D [periplasm] <=> H+ [cytosol] + galct-D [cytosol] | several | - | - | -
ijo1366_T_ECOLI_1685_CYSDtex | cys-D [extracellular space] <=> D-Cysteine [periplasm] | several | - | - | -
ijo1366_T_ECOLI_1547_CYSDabcpp | H2O [cytosol] + ATP [cytosol] + D-Cysteine [periplasm] => ADP [cytosol] + Phosphate [cytosol] + H+ [cytosol] + D-Cysteine [cytosol] | several | - | - | -
ijo1366_T_ECOLI_1828_GMPtex | gmp [extracellular space] <=> gmp [periplasm] | several | - | - | -
ijo1366_T_ECOLI_1775_GALBDtex | gal-bD [extracellular space] <=> gal-bD [periplasm] | several | - | - | -
ijo1366_T_ECOLI_1604_PE120abcpp | H2O [cytosol] + ATP [cytosol] + Phosphatidylethanolamine (didodecanoyl, n-C12:0) [cytosol] => ADP [cytosol] + Phosphate [cytosol] + H+ [cytosol] + pe120 [periplasm] | several | - | - | -
ijo1366_T_ECOLI_1662_CO2tpp | co2 [periplasm] <=> CO2 [cytosol] | several | - | - | -
ijo1366_T_ECOLI_2070_XMPtex | xmp [extracellular space] <=> xmp [periplasm] | several | - | - | -
ijo1366_T_ECOLI_1387_12DGR181tipp | 12dgr181 [periplasm] => 1,2-Diacyl-sn-glycerol (dioctadec-11-enoyl, n-C18:1) [cytosol] | several | - | - | -
ijo1366_T_ECOLI_1425_2AGPA161tipp | 2hdec9eg3p [periplasm] => 2-hexadec-9-enoyl-sn-glycerol 3-phosphate [cytosol] | several | - | - | -
ijo1366_T_ECOLI_2018_PYRtex | Pyruvate [extracellular space] <=> pyr [periplasm] | several | - | - | -
ijo1366_T_ECOLI_2046_TRPtex | trp-L [extracellular space] <=> trp-L [periplasm] | several | - | - | -
ijo1366_T_ECOLI_1885_TRPt2rpp | trp-L [periplasm] + H+ [periplasm] <=> L-Tryptophan [cytosol] + H+ [cytosol] | several | - | - | -
ijo1366_T_ECOLI_2015_PSCLYStex | psclys [extracellular space] <=> psclys [periplasm] | several | - | - | -
ijo1366_T_ECOLI_1872_PSCLYSt2pp | H+ [periplasm] + psclys [periplasm] => H+ [cytosol] + Psicoselysine [cytosol] | several | - | - | -
ijo1366_T_ECOLI_1413_2AGPG141tipp | 2agpg141 [periplasm] => 2-Acyl-sn-glycero-3-phosphoglycerol (n-C14:1) [cytosol] | several | - | - | -
ijo1366_ECOLI_1497_AGM3Pt2pp_nottransport | H+ [periplasm] + anhgm3p [periplasm] => H+ [cytosol] + N-Acetyl-D-glucosamine(anhydrous)N-Acetylmuramyl-tripeptide [cytosol] | several | - | - | -
ijo1366_T_ECOLI_1390_12PPDStex | 12ppd-S [extracellular space] <=> 12ppd-S [periplasm] | several | - | - | -
ijo1366_T_ECOLI_1391_12PPDStpp | 12ppd-S [periplasm] <=> 12ppd-S [cytosol] | several | - | - | -
ijo1366_T_ECOLI_2023_DSERtex | ser-D [extracellular space] <=> ser-D [periplasm] | several | - | - | -
ijo1366_T_ECOLI_1876_DSERt2pp | H+ [periplasm] + ser-D [periplasm] => H+ [cytosol] + ser-D [cytosol] | several | - | - | -
ijo1366_T_ECOLI_1622_PGP161abcpp | H2O [cytosol] + ATP [cytosol] + Phosphatidylglycerophosphate (dihexadec-9-enoyl, n-C16:1) [cytosol] => ADP [cytosol] + Phosphate [cytosol] + H+ [cytosol] + pgp161 [periplasm] | several | - | - | -
ijo1366_T_ECOLI_1776_GALtex | gal [extracellular space] <=> gal [periplasm] | several | - | - | -
ijo1366_T_ECOLI_1564_GALabcpp | H2O [cytosol] + ATP [cytosol] + gal [periplasm] => ADP [cytosol] + Phosphate [cytosol] + H+ [cytosol] + gal [cytosol] | several | - | - | -
ijo1366_T_ECOLI_1777_GALt2pp | H+ [periplasm] + gal [periplasm] => H+ [cytosol] + gal [cytosol] | several | - | - | -
ijo1366_T_ECOLI_1433_3CMPtex | 3'-CMP [extracellular space] <=> 3cmp [periplasm] | several | - | - | -
ijo1366_T_ECOLI_1655_CHLtex | chol [extracellular space] <=> chol [periplasm] | several | - | - | -
ijo1366_T_ECOLI_1528_CHLabcpp | H2O [cytosol] + ATP [cytosol] + chol [periplasm] => ADP [cytosol] + Phosphate [cytosol] + H+ [cytosol] + chol [cytosol] | several | - | - | -
ijo1366_T_ECOLI_1656_CHLt2pp | H+ [periplasm] + chol [periplasm] => H+ [cytosol] + chol [cytosol] | several | - | - | -
ijo1366_T_ECOLI_1927_4PEPTtex | LalaDgluMdapDala [extracellular space] <=> LalaDgluMdapDala [periplasm] | several | - | - | -
ijo1366_ECOLI_1928_4PEPTabcpp_nottransport | H2O [cytosol] + ATP [cytosol] + LalaDgluMdapDala [periplasm] => ADP [cytosol] + Phosphate [cytosol] + H+ [cytosol] + L-alanine-D-glutamate-meso-2,6-diaminoheptanedioate-D-alanine [cytosol] | several | - | - | -
ijo1366_T_ECOLI_1453_ACGALtex | acgal [extracellular space] <=> acgal [periplasm] | several | - | - | -
ijo1366_T_ECOLI_1978_NI2tex | ni2 [extracellular space] <=> ni2 [periplasm] | several | - | - | -
ijo1366_T_ECOLI_1595_NI2uabcpp | H2O [cytosol] + ATP [cytosol] + ni2 [periplasm] => ADP [cytosol] + Phosphate [cytosol] + H+ [cytosol] + ni2 [cytosol] | several | - | - | -
ijo1366_T_ECOLI_1594_NI2abcpp | H2O [cytosol] + ATP [cytosol] + ni2 [cytosol] => ADP [cytosol] + Phosphate [cytosol] + H+ [cytosol] + ni2 [periplasm] | several | - | - | -
ijo1366_T_ECOLI_1979_NI2tpp | ni2 [periplasm] => ni2 [cytosol] | several | - | - | -
ijo1366_T_ECOLI_1865_NI2t3pp | H+ [periplasm] + ni2 [cytosol] => H+ [cytosol] + ni2 [periplasm] | several | - | - | -
ijo1366_T_ECOLI_1726_ETOHtex | etoh [extracellular space] <=> etoh [periplasm] | several | - | - | -
T_ECOLI_1727_ETOHt2rpp | H+ [periplasm] + etoh [periplasm] <=> H+ [cytosol] + etoh [cytosol] | several | - | - | -
Ethanol reversible transport via diffusion (periplasm) | etoh [periplasm] <=> etoh [cytosol] | several | - | - | -
ijo1366_T_ECOLI_1398_23CGMPtex | 23cgmp [extracellular space] <=> 23cgmp [periplasm] | several | - | - | -
ijo1366_T_ECOLI_1597_PA120abcpp | H2O [cytosol] + ATP [cytosol] + 1,2-didodecanoyl-sn-glycerol 3-phosphate [cytosol] => ADP [cytosol] + Phosphate [cytosol] + H+ [cytosol] + pa120 [periplasm] | several | - | - | -
T_ECOLI_1115_DM_OXAM | oxam [cytosol] => oxam [extracellular space] | several | - | - | -
ijo1366_T_ECOLI_1612_PG140abcpp | H2O [cytosol] + ATP [cytosol] + Phosphatidylglycerol (ditetradecanoyl, n-C14:0) [cytosol] => ADP [cytosol] + Phosphate [cytosol] + H+ [cytosol] + pg140 [periplasm] | several | - | - | -
ijo1366_T_ECOLI_1458_ACMANAtex | acmana [extracellular space] <=> acmana [periplasm] | several | - | - | -
ijo1366_T_ECOLI_1459_ACMANAptspp | Phosphoenolpyruvate [cytosol] + acmana [periplasm] => Pyruvate [cytosol] + acmanap [cytosol] | several | - | - | -
ijo1366_T_ECOLI_1419_DDGLCNtex | 2ddglcn [extracellular space] <=> 2ddglcn [periplasm] | several | - | - | -
ijo1366_T_ECOLI_1420_DDGLCNt2rpp | H+ [periplasm] + 2ddglcn [periplasm] <=> H+ [cytosol] + 2ddglcn [cytosol] | several | - | - | -
ijo1366_T_ECOLI_1773_G6Ptex | g6p [extracellular space] <=> g6p [periplasm] | several | - | - | -
ijo1366_T_ECOLI_1774_G6Pt6_2pp | 2 Phosphate [cytosol] + g6p [periplasm] => 2 Phosphate [periplasm] + D-glucose-6-phosphate [cytosol] | several | - | - | -
ijo1366_T_ECOLI_1617_PG181abcpp | H2O [cytosol] + ATP [cytosol] + Phosphatidylglycerol (dioctadec-11-enoyl, n-C18:1) [cytosol] => ADP [cytosol] + Phosphate [cytosol] + H+ [cytosol] + pg181 [periplasm] | several | - | - | -
ijo1366_T_ECOLI_1990_O2tex | o2 [extracellular space] <=> O2 [periplasm] | several | - | - | -
ijo1366_T_ECOLI_1682_CYANtex | cyan [extracellular space] <=> cyan [periplasm] | several | - | - | -
ijo1366_T_ECOLI_1911_HYXNtex | hxan [extracellular space] <=> hxan [periplasm] | several | - | - | -
ijo1366_T_ECOLI_1912_HYXNtpp | hxan [periplasm] <=> HYXN [cytosol] | several | - | - | -
ijo1366_T_ECOLI_1451_ACALDtex | Acetaldehyde [extracellular space] <=> acald [periplasm] | several | - | - | -
ijo1366_T_ECOLI_1452_ACALDtpp | acald [periplasm] <=> Acetaldehyde [cytosol] | several | - | - | -
ijo1366_T_ECOLI_1606_PE141abcpp | H2O [cytosol] + ATP [cytosol] + Phosphatidylethanolamine (ditetradec-7-enoyl, n-C14:1) [cytosol] => ADP [cytosol] + Phosphate [cytosol] + H+ [cytosol] + pe141 [periplasm] | several | - | - | -
ijo1366_T_ECOLI_1683_CYNTtex | cynt [extracellular space] <=> cynt [periplasm] | several | - | - | -
ijo1366_T_ECOLI_1684_CYNTt2pp | H+ [periplasm] + cynt [periplasm] => H+ [cytosol] + cynt [cytosol] | several | - | - | -
ijo1366_T_ECOLI_1437_HPPPNtex | 3hpppn [extracellular space] <=> 3hpppn [periplasm] | several | - | - | -
ijo1366_T_ECOLI_1438_HPPPNt2rpp | 3hpppn [periplasm] + H+ [periplasm] <=> 3-(3-hydroxy-phenyl)propionate [cytosol] + H+ [cytosol] | several | - | - | -
ijo1366_T_ECOLI_1841_HOMt2pp | H+ [periplasm] + hom-L [cytosol] => H+ [cytosol] + hom-L [periplasm] | several | - | - | -
ijo1366_T_ECOLI_1909_HOMtex | hom-L [extracellular space] <=> hom-L [periplasm] | several | - | - | -
ijo1366_T_ECOLI_1757_FRULYStex | frulys [extracellular space] <=> frulys [periplasm] | several | - | - | -
ijo1366_T_ECOLI_1758_FRULYSt2pp | H+ [periplasm] + frulys [periplasm] => H+ [cytosol] + Fructoselysine [cytosol] | several | - | - | -
ijo1366_T_ECOLI_1787_GALURtex | galur [extracellular space] <=> galur [periplasm] | several | - | - | -
ijo1366_T_ECOLI_1788_GALURt2rpp | H+ [periplasm] + galur [periplasm] <=> H+ [cytosol] + galur [cytosol] | several | - | - | -
ijo1366_T_ECOLI_1789_GAMtex | gam [extracellular space] <=> gam [periplasm] | several | - | - | -
ijo1366_T_ECOLI_1790_GAMptspp | Phosphoenolpyruvate [cytosol] + gam [periplasm] => Pyruvate [cytosol] + gam6p [cytosol] | several | - | - | -
ijo1366_T_ECOLI_1804_GLCURtex | Glucuronate [extracellular space] <=> glcur [periplasm] | several | - | - | -
ijo1366_T_ECOLI_1805_GLCURt2rpp | H+ [periplasm] + glcur [periplasm] <=> H+ [cytosol] + glcur [cytosol] | several | - | - | -
ijo1366_T_ECOLI_2028_SO3tex | so3 [extracellular space] <=> so3 [periplasm] | several | - | - | -
ijo1366_T_ECOLI_1908_HIStex | his-L [extracellular space] <=> his-L [periplasm] | several | - | - | -
ijo1366_T_ECOLI_1840_HISt2rpp | H+ [periplasm] + his-L [periplasm] <=> H+ [cytosol] + L-Histidine [cytosol] | several | - | - | -
ijo1366_T_ECOLI_1573_HISabcpp | H2O [cytosol] + ATP [cytosol] + his-L [periplasm] => ADP [cytosol] + Phosphate [cytosol] + H+ [cytosol] + L-Histidine [cytosol] | several | - | - | -
ijo1366_T_ECOLI_1626_PIuabcpp | H2O [cytosol] + ATP [cytosol] + Phosphate [periplasm] => ADP [cytosol] + 2 Phosphate [cytosol] + H+ [cytosol] | several | - | - | -
ijo1366_T_ECOLI_1680_CU2tex | cu2 [extracellular space] <=> cu2 [periplasm] | several | - | - | -
ijo1366_T_ECOLI_1681_CU2tpp | cu2 [periplasm] => cu2 [cytosol] | several | - | - | -
ijo1366_T_ECOLI_1546_CU2abcpp | H2O [cytosol] + ATP [cytosol] + cu2 [cytosol] => ADP [cytosol] + Phosphate [cytosol] + H+ [cytosol] + cu2 [periplasm] | several | - | - | -
ijo1366_T_ECOLI_1811_GLYtex | gly [extracellular space] <=> gly [periplasm] | several | - | - | -
ijo1366_T_ECOLI_1812_GLYt2pp | gly [periplasm] + H+ [periplasm] => Glycine [cytosol] + H+ [cytosol] | several | - | - | -
ijo1366_T_ECOLI_2071_XTSNtex | xtsn [extracellular space] <=> xtsn [periplasm] | several | - | - | -
ijo1366_T_ECOLI_1893_XTSNt2rpp | H+ [periplasm] + xtsn [periplasm] <=> H+ [cytosol] + xtsn [cytosol] | several | - | - | -
ijo1366_T_ECOLI_2067_VALtex | val-L [extracellular space] <=> L-Valine [periplasm] | several | - | - | -
ijo1366_T_ECOLI_1891_VALt2rpp | H+ [periplasm] + L-Valine [periplasm] <=> H+ [cytosol] + L-Valine [cytosol] | several | - | - | -
ijo1366_T_ECOLI_1639_VALabcpp | H2O [cytosol] + ATP [cytosol] + L-Valine [periplasm] => ADP [cytosol] + Phosphate [cytosol] + H+ [cytosol] + L-Valine [cytosol] | several | - | - | -
ijo1366_T_ECOLI_1910_HXAtex | hxa [extracellular space] <=> hxa [periplasm] | several | - | - | -
ijo1366_ECOLI_1533_FACOAL60t2pp_nottransport | ATP [cytosol] + CoA [cytosol] + H+ [periplasm] + hxa [periplasm] => PPi [cytosol] + AMP [cytosol] + H+ [cytosol] + hxcoa [cytosol] | several | - | - | -
ijo1366_T_ECOLI_1842_HEXt2rpp | H+ [periplasm] + hxa [periplasm] <=> H+ [cytosol] + hxa [cytosol] | several | - | - | -
ijo1366_T_ECOLI_1406_2AGPE141tipp | 2agpe141 [periplasm] => 2-Acyl-sn-glycero-3-phosphoethanolamine (n-C14:1) [cytosol] | several | - | - | -
ijo1366_T_ECOLI_1625_PHEMEabcpp | H2O [cytosol] + ATP [cytosol] + Heme [cytosol] => ADP [cytosol] + Phosphate [cytosol] + pheme [periplasm] + H+ [cytosol] | several | - | - | -
ijo1366_T_ECOLI_2005_PHEMEtiex | pheme [periplasm] => pheme [extracellular space] | several | - | - | -
ijo1366_T_ECOLI_1400_23DAPPAtex | 23dappa [extracellular space] <=> 23dappa [periplasm] | several | - | - | -
ijo1366_T_ECOLI_1401_23DAPPAt2pp | H+ [periplasm] + 23dappa [periplasm] => H+ [cytosol] + 2,3-Diaminopropionate [cytosol] | several | - | - | -